iaz_sbml3 (SystemsBioinformatics/cbmpy): Complex Alcohol Metabolism
Organism: Saccharomyces cerevisiae S288C
26 reactions and 18 genes.
The model file names no subsystems; reactions are grouped by the subsystem or pathway that their identifiers have in BiGG, VMH, KEGG or MetaCyc, so a group may be only a fragment of its pathway.

1. 4 Methyl 2 oxopentanoate decarboxylase, EC 4.1.1.1
   4 Methyl 2 oxopentanoate + H => 3 Methylbutanal + CO2  (cytosol)
   Genes: THI3 [YDL080C] or ARO10 [YDR380W]

2. aldehyde dehydrogenase isoamyl alcohol NADP, EC 1.1.1.265
   3 Methylbutanal + H + Nicotinamide adenine dinucleotide phosphate reduced => Isoamyl alcohol + NADP+  (cytosol)
   Genes: ADH6 [YMR318C] or CSG2 [YBR036C]

3. Alcohol Acetyltransferase isoamyl alcohol, EC 2.3.1.84
   Acetyl CoA + Isoamyl alcohol => CoA + isoamyl acetate  (cytosol)
   Genes: ATF1 [YOR377W] or ATF2 [YGR177C]

4. Isoamyl acetate hydrolyzing esterase, EC 3.1
   H2O + isoamyl acetate => Acetate + H + Isoamyl alcohol  (cytosol)
   Genes: IAH1 [YOR126C]

5. aldehyde dehydrogenase isoamyl alcohol NAD, EC 1.1.1.1, 1.1.1.265
   3 Methylbutanal + H + Nicotinamide adenine dinucleotide reduced => Isoamyl alcohol + NAD+  (cytosol)
   Genes: SFA1 [YDL168W] or ADH4 [YGL256W] or ADH2 [YMR303C] or ADH1 [YOL086C] or ADH5 [YBR145W]

6. aldehyde dehydrogenase isoamyl alcohol NAD mitochondrial, EC 1.1.1.1, 1.1.1.265
   3 Methylbutanal + H + Nicotinamide adenine dinucleotide reduced => Isoamyl alcohol + NAD+  (mitochondria)
   Genes: ADH3 [YMR083W]

7. aldehyde dehydrogenase tryptophol NAD mitochondrial, EC 1.1.1.190
   H + Indole 3 acetaldehyde + Nicotinamide adenine dinucleotide reduced => Indole 3 ethanol + NAD+  (mitochondria)
   Genes: ADH3 [YMR083W]

8. 3 Isopropylmalate 3 methyltransferase
   3 Carboxy 2 hydroxy 4 methylpentanoate + S Adenosyl L methionine => 3 isopropylmalate methyl ester + S Adenosyl L homocysteine  (cytosol)
   Genes: TMT1 [YER175C]

9. 3 Methyl 2 oxopentanoate decarboxylase, EC 4.1.1.72
   S 3 Methyl 2 oxopentanoate + H => 2 methylbutyraldehyde + CO2  (cytosol)
   Genes: PDC1 [YLR044C] or THI3 [YDL080C] or PDC5 [YLR134W] or PDC6 [YGR087C] or ARO10 [YDR380W]

10. aldehyde dehydrogenase 2 methylbutanol NADP, EC 1.1.1.2, 1.1.1.21
   2 methylbutyraldehyde + H + Nicotinamide adenine dinucleotide phosphate reduced => 2 methyl 1 butanol + NADP+  (cytosol)
   Genes: YPR1 [YDR368W] or ADH6 [YMR318C] or CSG2 [YBR036C]

11. Alcohol Acetyltransferase 2 methylbutanol
   2 methyl 1 butanol + Acetyl CoA => 2 methylbutyl acetate + CoA  (cytosol)
   Genes: ATF1 [YOR377W] or ATF2 [YGR177C]

12. aldehyde dehydrogenase 2 methylbutanol NAD, EC 1.1.1.1, 1.1.1.2
   2 methylbutyraldehyde + H + Nicotinamide adenine dinucleotide reduced => 2 methyl 1 butanol + NAD+  (cytosol)
   Genes: ADH5 [YBR145W] or ADH2 [YMR303C] or SFA1 [YDL168W] or ADH4 [YGL256W] or ADH1 [YOL086C]

13. aldehyde dehydrogenase 2 phenylethanol NAD, EC 1.1.1.1, 1.1.1.90
   H + Nicotinamide adenine dinucleotide reduced + Phenylacetaldehyde => 2 phenylethanol + NAD+  (cytosol)
   Genes: ADH4 [YGL256W] or ADH2 [YMR303C] or SFA1 [YDL168W] or ADH1 [YOL086C] or ADH5 [YBR145W]

14. Alcohol Acetyltransferase Phenylethanol alcohol, EC 2.3.1.224
   2 phenylethanol + Acetyl CoA => CoA + Phenethyl acetate  (cytosol)
   Genes: ATF1 [YOR377W] or ATF2 [YGR177C]

15. aldehyde dehydrogenase isobutyl alcohol NAD mitochondrial, EC 1.1.1.1
   2 methylpropanal + H + Nicotinamide adenine dinucleotide reduced => isobutyl alcohol + NAD+  (mitochondria)
   Genes: ADH3 [YMR083W]

16. 3 Methyl 2 oxobutanoate decarboxylase, EC 4.1.1.72
   3 Methyl 2 oxobutanoate + H => 2 methylpropanal + CO2  (cytosol)
   Genes: PDC5 [YLR134W] or PDC1 [YLR044C] or (PDC6 [YGR087C] and PDC6 [YGR087C])

17. aldehyde dehydrogenase isobutyl alcohol NAD, EC 1.1.1.1
   2 methylpropanal + H + Nicotinamide adenine dinucleotide reduced => isobutyl alcohol + NAD+  (cytosol)
   Genes: ADH4 [YGL256W] or ADH5 [YBR145W] or SFA1 [YDL168W] or ADH1 [YOL086C] or ADH2 [YMR303C]

18. Alcohol Acetyltransferase isobutyl alcohol
   Acetyl CoA + isobutyl alcohol => CoA + isobutyl acetate  (cytosol)
   Genes: ATF1 [YOR377W] or ATF2 [YGR177C]

19. Isobutyl acetate hydrolyzing esterase, EC 3.1
   H2O + isobutyl acetate => Acetate + H + isobutyl alcohol  (cytosol)
   Genes: IAH1 [YOR126C]

20. aldehyde dehydrogenase isobutyl alcohol NADP, EC 1.1.1, 1.1.1.1, 1.1.1.21
   2 methylpropanal + H + Nicotinamide adenine dinucleotide phosphate reduced => isobutyl alcohol + NADP+  (cytosol)
   Genes: CSG2 [YBR036C] or ADH6 [YMR318C]

21. aldehyde dehydrogenase 2 phenylethanol NADP, EC 1.1.1, 1.1.1.21
   H + Nicotinamide adenine dinucleotide phosphate reduced + Phenylacetaldehyde => 2 phenylethanol + NADP+  (cytosol)
   Genes: ADH6 [YMR318C] or CSG2 [YBR036C]

22. aldehyde dehydrogenase 2 methylbutanol NAD mitochondrial, EC 1.1.1.1, 1.1.1.2
   2 methylbutyraldehyde + H + Nicotinamide adenine dinucleotide reduced => 2 methyl 1 butanol + NAD+  (mitochondria)
   Genes: ADH3 [YMR083W]

23. aldehyde dehydrogenase 2 phenylethanol NAD mitochondrial, EC 1.1.1.1, 1.1.1.90
   H + Nicotinamide adenine dinucleotide reduced + Phenylacetaldehyde => 2 phenylethanol + NAD+  (mitochondria)
   Genes: ADH3 [YMR083W]

24. aldehyde dehydrogenase tryptophol NAD, EC 1.1.1.190
   H + Indole 3 acetaldehyde + Nicotinamide adenine dinucleotide reduced => Indole 3 ethanol + NAD+  (cytosol)
   Genes: ADH4 [YGL256W] or SFA1 [YDL168W] or ADH2 [YMR303C] or ADH5 [YBR145W] or ADH1 [YOL086C]

25. Ethyl acetate hydrolyzing esterase
   Acetic ester + H2O => Acetate + Ethanol + H  (cytosol)
   Genes: IAH1 [YOR126C]

26. Alcohol Acetyltransferase ethanol
   Acetyl CoA + Ethanol => Acetic ester + CoA  (cytosol)
   Genes: ATF1 [YOR377W] or ATF2 [YGR177C]

Genes: ADH4, ADH5, SFA1, ADH1, ADH2, THI3, ARO10, ADH3, ADH6, CSG2, TMT1, PDC1, PDC5, PDC6, YPR1, ATF1, ATF2, IAH1